AGORA2 Gea obscuriglobus UQM 2246: Cell wall biosynthesis
Organism: Gea obscuriglobus UQM 2246
42 reactions and 19 genes.
Reactions are grouped by the subsystem they have in other AGORA2 strains.

reaction | equation | compartment | EC | gene rule | PMID
ETHAAL: Ethanolamine ammonia-lyase | Ethanolamine -> Acetaldehyde + Ammonium | cytoplasm | 4.3.1.7 | GEMOB_RS10545 or GEMOB_RS10535 | -
GLNSP1: glutamine synthetase (uaaAgld) | ATP + Ammonium + Undecaprenyl-diphospho-N-acetylmuramoyl-(N-acetylglucosamine)-L-alanyl-D-glutamyl-L-lysyl-D-alanyl-D-alanine -> ADP + H+ + phosphate + Undecaprenyl-diphospho-N-acetylmuramoyl-(N-acetylglucosamine)-L-alanyl-D-glutaminyl-L-lysyl-D-alanyl-D-alanine | cytoplasm | 6.3.1.2 | GEMOB_RS32560 | -
GLNSP2: glutamine synthetase (uaaGgla) | ATP + Ammonium + Undecaprenyl-diphospho-N-acetylmuramoyl-(N-acetylglucosamine)-L-alanyl-gamma-D-glutamyl-L-lysyl-D-alanyl-D-alanine -> ADP + H+ + phosphate + Undecaprenyl-diphospho-N-acetylmuramoyl-(N-acetylglucosamine)-L-alanyl-D-isoglutaminyl-L-lysyl-D-alanyl-D-alanine | cytoplasm | 6.3.1.2 | GEMOB_RS32560 | -
HDG3PACT: Hexadecanoyl(palmitoyl)-glycerol-3-phosphate O-acyltransferase | Glycerol 3-phosphate + fa6coa,Iso-C16:0 CoA Isohexadecanoyl-CoA <-> 1-hexadecanoyl-sn-glycerol 3-phosphate + CoA | cytoplasm | - | GEMOB_RS25245 and GEMOB_RS04735 | -
PGPGT: Polyglycerol-phosphate alpha-glucosyltransferase | Prenol-45n teichoic acid + 45 UDPglucose <-> 45 H+ + Prenol-45n teichoic acid-glucose substituted + 45 UDP | cytoplasm | - | GEMOB_RS03680 or GEMOB_RS03685 | -
TECAGE: Teichoic acid glucose substituted export | Peptidoglycan polymer (n-1 subunits) + Prenol-45n teichoic acid-glucose substituted <-> glycerol teichoic acid (n=45), linked, glucose substituted + Undecaprenyl phosphate | cytoplasm | - | unknown gene and (GEMOB_RS02675 or GEMOB_RS57335 or GEMOB_RS27600) | -
ACGAMT: UDP-N-acetylglucosamine:undecaprenylphosphate N-acetylglucosamine -1-phosphate transferase | UDP-N-acetyl-alpha-D-glucosamine(2-) + Undecaprenyl phosphate -> UMP + Undecaprenyl diphospho N-acetyl-glucosamine | cytoplasm | 2.7.8.33 | GEMOB_RS40715 or GEMOB_RS40975 | -
TEICH45: teichuronic acid n=45 unlinked GalNAc-GlcA repeated | 45 UDP-N-acetyl-D-galactosamine(2-) + 45 UDP-D-glucuronate <-> 45 H+ + teichuronic acid (GlcA + GalNac, 45 repeating unit) + 45 UDP + 45 UMP | cytoplasm | - | unknown gene and GEMOB_RS41575 and unknown genes | -
PAPPT3: phospho-N-acetylmuramoyl-pentapeptide-transferase (meso-2,6-diaminopimelate) | Undecaprenyl phosphate + UDP-N-acetylmuramoyl-L-alanyl-D-glutamyl-meso-2,6-diaminopimeloyl-D-alanyl-D-alanine -> Undecaprenyl-diphospho-N-acetylmuramoyl-L-alanyl-D-glutamyl-meso-2,6-diaminopimeloyl-D-alanyl-D-alanine + UMP | cytoplasm | 2.7.8.13 | - | -
UAGPT3: UDP-N-acetylglucosamine-N-acetylmuramyl-(pentapeptide)pyrophosphoryl-undecaprenol N-acetylglucosamine transferase | UDP-N-acetyl-alpha-D-glucosamine(2-) + Undecaprenyl-diphospho-N-acetylmuramoyl-L-alanyl-D-glutamyl-meso-2,6-diaminopimeloyl-D-alanyl-D-alanine -> H+ + Undecaprenyl-diphospho-N-acetylmuramoyl-(N-acetylglucosamine)-L-ala-D-glu-meso-2,6-diaminopimeloyl-D-ala-D-ala + UDP | cytoplasm | 2.4.1.227 | - | -
GLNSP3: glutamine synthetase (uaagmda) | ATP + Ammonium + Undecaprenyl-diphospho-N-acetylmuramoyl-(N-acetylglucosamine)-L-ala-D-glu-meso-2,6-diaminopimeloyl-D-ala-D-ala -> ADP + H+ + phosphate + Undecaprenyl-diphospho-N-acetylmuramoyl-(N-acetylglucosamine)-L-alanyl-D-glutaminyl-meso-2,6-diaminopimeloyl-D-alanyl-D-alanine | cytoplasm | 6.3.1.2 | GEMOB_RS32560 | -
PEPGLY: Peptidoglycan subunit synthesis | Peptidoglycan polymer (n-1 subunits) + H+ + Undecaprenyl-diphospho-N-acetylmuramoyl-(N-acetylglucosamine)-L-ala-D-glu-meso-2,6-diaminopimeloyl-D-ala-D-ala -> Peptidoglycan polymer (n subunits) + CO2 + Undecaprenyl diphosphate | cytoplasm | - | GEMOB_RS10225 | -
UDCPDP: undecaprenyl-diphosphatase | H2O + Undecaprenyl diphosphate -> H+ + phosphate + Undecaprenyl phosphate | cytoplasm | 3.6.1.27 | GEMOB_RS09325 | -
TECAAE: Teichoic acid D-alanine substituted export | Peptidoglycan polymer (n-1 subunits) + Prenol-45n teichoic acid-alanine substituted <-> glycerol teichoic acid (n=45), linked, D-ala substituted + Undecaprenyl phosphate | cytoplasm | - | unknown gene and (GEMOB_RS27600 or GEMOB_RS57335 or GEMOB_RS02675) | -
TECAUE: Teichoic acid unsubstituted export | Peptidoglycan polymer (n-1 subunits) + Prenol-45n teichoic acid <-> glycerol teichoic acid (n=45), linked, unsubstituted + Undecaprenyl phosphate | cytoplasm | - | unknown gene and (GEMOB_RS27600 or GEMOB_RS57335 or GEMOB_RS02675) | -
SGAT: Stearoyl-glycerol-3-phosphate O-acyltransferase | Glycerol 3-phosphate + Stearoyl-CoA (n-C18:0CoA) -> 1-octadecanoyl-sn-glycerol 3-phosphate + CoA | cytoplasm | - | GEMOB_RS25245 and GEMOB_RS04735 | -
TDG3PACT: Tetradecanoyl-CoA(myristoyl)-glycerol-3-phosphate O-acyltransferase | Glycerol 3-phosphate + Tetradecanoyl-CoA (n-C14:0CoA) <-> 1-tetradecanoyl-sn-glycerol 3-phosphate + CoA | cytoplasm | - | GEMOB_RS25245 and GEMOB_RS04735 | -
TDPDRE: DTDP-4-Dehydrorhamnose 3, 5-Epimerase | dTDP-4-dehydro-6-deoxy-alpha-D-glucose(2-) -> dTDP-4-dehydro-6-deoxy-L-mannose(2-) | cytoplasm | 5.1.3.13 | GEMOB_RS16315 or GEMOB_RS21445 | -
TECA2S140: Myristoyl-lipoteichoic acid synthesis n=24 linked glucose substituted | Myristoyllipoteichoic acid (n=24), linked, unsubstituted + 24 UDPglucose <-> 24 H+ + Myristoyllipoteichoic acid (n=24), linked, glucose substituted + 24 UDP | cytoplasm | - | GEMOB_RS03680 or GEMOB_RS03685 | -
TECA2S160: Palmitoyl-lipoteichoic acid synthesis n=24 linked glucose substituted | Palmitoyllipoteichoic acid (n=24), linked, unsubstituted + 24 UDPglucose <-> 24 H+ + Palmitoyllipoteichoic acid (n=24), linked, glucose substituted + 24 UDP | cytoplasm | - | GEMOB_RS03680 or GEMOB_RS03685 | -
TECA2S180: Stearoyl-lipoteichoic acsd synthesis n=24 linked glucose substituted | Stearoyllipoteichoic acid (n=24), linked, unsubstituted + 24 UDPglucose <-> 24 H+ + Stearoyllipoteichoic acid (n=24), linked, glucose substituted + 24 UDP | cytoplasm | - | GEMOB_RS03680 or GEMOB_RS03685 | -
TECA2SAI15: Anteisopentadecanoyl-lipoteichoic acid synthesis n=24 linked glucose substituted | Anteisopentadecanoyllipoteichoic acid (n=24), linked, unsubstituted + 24 UDPglucose <-> Anteisopentadecanoyllipoteichoic acid (n=24), linked, glucose substituted + 24 H+ + 24 UDP | cytoplasm | - | GEMOB_RS03680 or GEMOB_RS03685 | -
TECA2SAI17: Anteisoheptadecanoyl-lipoteichoic acid synthesis n=24 linked glucose substituted | Anteisoheptadecanoyllipoteichoic acid (n=24), linked, unsubstituted + 24 UDPglucose <-> Anteisoheptadecanoyllipoteichoic acid (n=24), linked, glucose substituted + 24 H+ + 24 UDP | cytoplasm | - | GEMOB_RS03685 or GEMOB_RS03680 | -
TECA2SI14: Isotetradecanoyl-lipoteichoic acid synthesis n=24 linked glucose substituted | Isotetradecanoyllipoteichoic acid (n=24), linked, unsubstituted + 24 UDPglucose <-> 24 H+ + Isotetradecanoyllipoteichoic acid (n=24), linked, glucose substituted + 24 UDP | cytoplasm | - | GEMOB_RS03685 or GEMOB_RS03680 | -
TECA2SI15: Isopentadecanoyl-lipoteichoic acid synthesis n=24 linked glucose substituted | Isopentadecanoyllipoteichoic acid (n=24), linked, unsubstituted + 24 UDPglucose <-> 24 H+ + Isopentadecanoyllipoteichoic acid (n=24), linked, glucose substituted + 24 UDP | cytoplasm | - | GEMOB_RS03685 or GEMOB_RS03680 | -
TECA2SI16: Isohexadecanoyl-lipoteichoic acid synthesis n=24 linked glucose substituted | Isohexadecanoyllipoteichoic acid (n=24), linked, unsubstituted + 24 UDPglucose <-> 24 H+ + Isohexadecanoyllipoteichoic acid (n=24), linked, glucose substituted + 24 UDP | cytoplasm | - | GEMOB_RS03680 or GEMOB_RS03685 | -
TECA2SI17: Isoheptadecanoyl-lipoteichoic acid synthesis n=24 linked glucose substituted | Isoheptadecanoyllipoteichoic acid (n=24), linked, unsubstituted + 24 UDPglucose <-> 24 H+ + Isoheptadecanoyllipoteichoic acid (n=24), linked, glucose substituted + 24 UDP | cytoplasm | - | GEMOB_RS03685 or GEMOB_RS03680 | -
TECA5S140: myristoyl-lipoteichoic acid synthesis (n=24), linked, N-acetylglucosamine substituted | Myristoyllipoteichoic acid (n=24), linked, unsubstituted + 24 UDP-N-acetyl-alpha-D-glucosamine(2-) <-> 24 H+ + Myristoyllipoteichoic acid (n=24), linked, N-acetyl-D-glucosamine + 24 UDP | cytoplasm | 2.7.8.- | GEMOB_RS40975 or GEMOB_RS40715 | -
TECA5S160: palmitoyl-lipoteichoic acid synthesis (n=24), linked, N-acetylglucosamine substituted | Palmitoyllipoteichoic acid (n=24), linked, unsubstituted + 24 UDP-N-acetyl-alpha-D-glucosamine(2-) <-> 24 H+ + Palmitoyllipoteichoic acid (n=24), linked, N-acetyl-D-glucosamine + 24 UDP | cytoplasm | 2.7.8.- | GEMOB_RS40975 or GEMOB_RS40715 | -
TECA5S180: stearoyl-lipoteichoic acid synthesis (n=24), linked, N-acetylglucosamine substituted | Stearoyllipoteichoic acid (n=24), linked, unsubstituted + 24 UDP-N-acetyl-alpha-D-glucosamine(2-) <-> 24 H+ + Stearoyllipoteichoic acid (n=24), linked, N-acetyl-D-glucosamine + 24 UDP | cytoplasm | 2.7.8.- | GEMOB_RS40715 or GEMOB_RS40975 | -
TECA5SAI15: anteisopentadecanoyl-lipoteichoic acid synthesis (n=24), linked, N-acetylglucosamine substituted | Anteisopentadecanoyllipoteichoic acid (n=24), linked, unsubstituted + 24 UDP-N-acetyl-alpha-D-glucosamine(2-) <-> Anteisopentadecanoyllipoteichoic acid (n=24), linked, N-acetyl-D-glucosamine + 24 H+ + 24 UDP | cytoplasm | 2.7.8.- | GEMOB_RS40715 or GEMOB_RS40975 | -
TECA5SAI17: anteisoheptadecanoyl-lipoteichoic acid synthesis (n=24), linked, N-acetylglucosamine substituted | Anteisoheptadecanoyllipoteichoic acid (n=24), linked, unsubstituted + 24 UDP-N-acetyl-alpha-D-glucosamine(2-) <-> Anteisoheptadecanoyllipoteichoic acid (n=24), linked, N-acetyl-D-glucosamine + 24 H+ + 24 UDP | cytoplasm | 2.7.8.- | GEMOB_RS40715 or GEMOB_RS40975 | -
TECA5SI14: isotetradecanoyl-lipoteichoic acid synthesis (n=24), linked, N-acetylglucosamine substituted | Isotetradecanoyllipoteichoic acid (n=24), linked, unsubstituted + 24 UDP-N-acetyl-alpha-D-glucosamine(2-) <-> 24 H+ + Isotetradecanoyllipoteichoic acid (n=24), linked, N-acetyl-D-glucosamine + 24 UDP | cytoplasm | 2.7.8.- | GEMOB_RS40975 or GEMOB_RS40715 | -
TECA5SI15: isopentadecanoyl-lipoteichoic acid synthesis (n=24), linked, N-acetylglucosamine substituted | Isopentadecanoyllipoteichoic acid (n=24), linked, unsubstituted + 24 UDP-N-acetyl-alpha-D-glucosamine(2-) <-> 24 H+ + Isopentadecanoyllipoteichoic acid (n=24), linked, N-acetyl-D-glucosamine + 24 UDP | cytoplasm | 2.7.8.- | GEMOB_RS40715 or GEMOB_RS40975 | -
TECA5SI16: isohexadecanoyl-lipoteichoic acid synthesis (n=24), linked, N-acetylglucosamine substituted | Isohexadecanoyllipoteichoic acid (n=24), linked, unsubstituted + 24 UDP-N-acetyl-alpha-D-glucosamine(2-) <-> 24 H+ + Isohexadecanoyllipoteichoic acid (n=24), linked, N-acetyl-D-glucosamine + 24 UDP | cytoplasm | 2.7.8.- | GEMOB_RS40715 or GEMOB_RS40975 | -
TECA5SI17: isoheptadecanoyl-lipoteichoic acid synthesis (n=24), linked, N-acetylglucosamine substituted | Isoheptadecanoyllipoteichoic acid (n=24), linked, unsubstituted + 24 UDP-N-acetyl-alpha-D-glucosamine(2-) <-> 24 H+ + Isoheptadecanoyllipoteichoic acid (n=24), linked, N-acetyl-D-glucosamine + 24 UDP | cytoplasm | 2.7.8.- | GEMOB_RS40715 or GEMOB_RS40975 | -
UAPGR: UDP-N-acetylenolpyruvoylglucosamine reductase | H+ + NADPH + UDP-N-acetyl-3-O-(1-carboxyvinyl)-D-glucosamine -> NADP+ + UDP-N-acetylmuramate | cytoplasm | 1.1.1.158 | - | -
UAMAS: UDP-N-acetylmuramoyl-L-alanine synthetase | L-alanine + ATP + UDP-N-acetylmuramate -> ADP + H+ + phosphate + UDP-N-acetylmuramoyl-L-alanine | cytoplasm | 6.3.2.8 | - | -
UAMAGS: UDP-N-acetylmuramoyl-L-alanyl-D-glutamate synthetase | ATP + D-Glutamate + UDP-N-acetylmuramoyl-L-alanine -> ADP + H+ + phosphate + UDP-N-acetylmuramoyl-L-alanyl-D-glutamate | cytoplasm | 6.3.2.9 | - | -
UAAGDS: UDP-N-acetylmuramoyl-L-alanyl-D-glutamyl-meso-2,6-diaminopimelate synthetase | meso-2,6-Diaminoheptanedioate + ATP + UDP-N-acetylmuramoyl-L-alanyl-D-glutamate -> ADP + H+ + phosphate + UDP-N-acetylmuramoyl-L-alanyl-D-gamma-glutamyl-meso-2,6-diaminopimelate | cytoplasm | 6.3.2.13 | - | -
UGMDDS: UDP-N-acetylmuramoyl-L-alanyl-D-glutamyl-meso-2,6-diaminopimeloyl-D-alanyl-D-alanine synthetase | D-Alanyl-D-alanine + ATP + UDP-N-acetylmuramoyl-L-alanyl-D-gamma-glutamyl-meso-2,6-diaminopimelate -> ADP + H+ + phosphate + UDP-N-acetylmuramoyl-L-alanyl-D-glutamyl-meso-2,6-diaminopimeloyl-D-alanyl-D-alanine | cytoplasm | 6.3.2.15 | GEMOB_RS22635 | -
UDCPDPS: Undecaprenyl diphosphate synthase | Farnesyl diphosphate + 8 Isopentenyl diphosphate -> 8 Diphosphate + Undecaprenyl diphosphate | cytoplasm | 2.5.1.31 | GEMOB_RS29020 | -